Riboflavin metabolism - Streptococcus pyogenes NZ131 (serotype M49)
KEGG pathway soz00740
Organism: Streptococcus pyogenes NZ131 (serotype M49) (Prokaryotes > Bacteria > Bacilli > Streptococcus)
The steps and any description are KEGG's general ones. This genome's genes are matched to them by orthology.
Class: Metabolism > Metabolism of cofactors and vitamins

## Reactions
* 5-Amino-6-(5'-phospho-D-ribitylamino)uracil => 5-Amino-6-(1-D-ribitylamino)uracil. 5-Amino-6-(5'-phospho-D-ribitylamino)uracil + H2O <=> 5-Amino-6-(1-D-ribitylamino)uracil + Orthophosphate (R07280, EC 3.1.3.104). Catalysed by 5-amino-6-(5-phospho-D-ribitylamino)uracil phosphatase: Spy49_1353, Spy49_1352.
* Riboflavin => FMN. ATP + Riboflavin <=> ADP + FMN (R00549, EC 2.7.1.26). Catalysed by riboflavin kinase / FMN adenylyltransferase: Spy49_0992c.
* FMN => FAD. ATP + FMN <=> Diphosphate + FAD (R00161, EC 2.7.7.2). Catalysed by riboflavin kinase / FMN adenylyltransferase: Spy49_0992c.
* FMN => Riboflavin. FMN + H2O <=> Riboflavin + Orthophosphate (R00548, EC 3.1.3.2). Catalysed by acid phosphatase (class B): Spy49_0866.
* Dimethylallyl diphosphate => Dimethylallyl phosphate. Dimethylallyl diphosphate + H2O <=> Dimethylallyl phosphate + Orthophosphate (R12896, EC 3.6.1.-). Catalysed by ADP-ribose diphosphatase: Spy49_0376.
